One subsystem of Path2Models BMID000000141924, a genome-scale metabolic model of Salmonella paratyphi C (strain RKS4594): 1 reaction and 4 genes.
The model assigns no subsystems; reactions are grouped by the KEGG pathway of their KEGG reaction, so a group may be only a fragment of its pathway. Arrows are two-way because the pipeline did not curate directions.

1. sedoheptulose-7-phosphate:D-glyceraldehyde-3-phosphate glycolaldehydetransferase, EC 2.2.1.-, 2.2.1.1
   sedoheptulose 7-phosphate(2-) + 1-deoxy-1-imino-D-erythrose 4-phosphate <=> 3-amino-3-deoxy-D-fructose 6-phosphate + D-ribose 5-phosphate  (intracellular)
   Genes: SPC_1186 or SPC_1366 or SPC_1367 or SPC_3139

Subsystem: Biosynthesis of ansamycins